Phenylalanine metabolism in Methanosarcina acetivorans (strain ATCC 35395 / DSM 2834 / JCM 12185 / C2A)
Subsystem of Path2Models BMID000000141989, a genome-scale metabolic model of Methanosarcina acetivorans (strain ATCC 35395 / DSM 2834 / JCM 12185 / C2A). It holds 10 reactions and 23 genes.
The model assigns no subsystems; reactions are grouped by the KEGG pathway of their KEGG reaction, so a group may be only a fragment of its pathway. Arrows are two-way because the pipeline did not curate directions.

reaction | equation | compartment | EC | gene rule | PMID
Phenylacetate:CoA ligase | diphosphate(3-) + AMP + phenylacetyl-CoA(4-) ⇌ CoA + ATP + phenylacetate | intracellular | 6.2.1.-, 6.2.1.30 | MA_RS11640 [MA2244] or MA_RS20100 [MA3853] or MetaCyc_GI2O_1742_MONOMER or MetaCyc_GI2O_4124_MONOMER | -
R09840 | H2O + phenylacetyl-CoA(4-) ⇌ H(+) + CoA + phenylacetate | intracellular | 3.1.2.- | MA_RS03850 [MA0735] | -
L-Phenylalanine:2-oxoglutarate aminotransferase | 2-oxoglutarate + L-phenylalanine ⇌ keto-phenylpyruvate + L-glutamate | intracellular | 2.6.1.1, 2.6.1.24, 2.6.1.42, 2.6.1.5, 2.6.1.57, 2.6.1.58, 2.6.1.60, 2.6.1.7, 2.6.1.9 | hisC [MA0118] or cobD [MA0942] or MA_RS03340 [MA0636] or MA_RS07185 [MA1385] or MA_RS09470 [MA1819] or MetaCyc_GI2O_1398_MONOMER or MetaCyc_GI2O_1835_MONOMER or MetaCyc_GI2O_644_MONOMER or MetaCyc_GI2O_1729_MONOMER or MetaCyc_GI2O_1838_MONOMER | -
L-phenylalanine:NAD+ oxidoreductase (deaminating) | H2O + NAD(+) + L-phenylalanine ⇌ H(+) + NADH(2-) + NH4(+) + keto-phenylpyruvate | intracellular | 1.4.1.20, 1.4.1.9 | hisC [MA0118] or MA_RS03340 [MA0636] or cobD [MA0942] or MA_RS07185 [MA1385] or MA_RS09470 [MA1819] | -
acetaldehyde:NAD+ oxidoreductase (CoA-acetylating) | H(+) + NADH(2-) + acetyl-CoA(4-) ⇌ CoA + acetaldehyde + NAD(+) | intracellular | 1.2.1.10 | MetaCyc_GI2O_715_MONOMER or MetaCyc_GI2O_1368_MONOMER or MetaCyc_GI2O_2896_MONOMER or MetaCyc_GI2O_4129_MONOMER | -
Phenylethylalcohol:NAD+ oxidoreductase | H(+) + NADH(2-) + phenylacetaldehyde ⇌ 2-phenylethanol + NAD(+) | intracellular | 1.1.1.1, 1.1.1.90 | MetaCyc_GI2O_1920_MONOMER or MetaCyc_GI2O_2655_MONOMER | -
L-Phenylalanine:oxygen oxidoreductase (deaminating) | H2O + dioxygen + L-phenylalanine ⇌ NH4(+) + keto-phenylpyruvate + hydrogen peroxide | intracellular | 1.4.3.2 | hisC [MA0118] or MA_RS03340 [MA0636] or cobD [MA0942] or MA_RS07185 [MA1385] or MA_RS09470 [MA1819] | -
L-phenylalanine:pyruvate aminotransferase | pyruvate + L-phenylalanine ⇌ keto-phenylpyruvate + L-alanine zwitterion | intracellular | 2.6.1.58 | hisC [MA0118] or MA_RS03340 [MA0636] or cobD [MA0942] or MA_RS07185 [MA1385] or MA_RS09470 [MA1819] | -
L-Phenylalanine:oxygen 2-oxidoreductase (decarboxylating) | dioxygen + L-phenylalanine ⇌ CO(2) + 2-phenylacetamide | intracellular | 1.11.1.21, 1.11.1.7 | katG [MA0972] | -
S-Adenosyl-L-methionine:caffeoyl-CoA 3-O-methyltransferase | H(+) + S-adenosyl-L-homocysteine + feruloyl-CoA ⇌ S-adenosyl-L-methionine + caffeoyl-CoA | intracellular | 2.1.1.104 | MetaCyc_GI2O_717_MONOMER | -

Genes: MA_RS11640, MA_RS20100, MetaCyc_GI2O_1742_MONOMER, MetaCyc_GI2O_4124_MONOMER, hisC, cobD, MA_RS03340, MA_RS07185, MA_RS09470, MetaCyc_GI2O_1398_MONOMER, MetaCyc_GI2O_1835_MONOMER, MetaCyc_GI2O_644_MONOMER, MetaCyc_GI2O_1729_MONOMER, MetaCyc_GI2O_1838_MONOMER, katG, MA_RS03850, MetaCyc_GI2O_715_MONOMER, MetaCyc_GI2O_1368_MONOMER, MetaCyc_GI2O_2896_MONOMER, MetaCyc_GI2O_4129_MONOMER, MetaCyc_GI2O_717_MONOMER, MetaCyc_GI2O_1920_MONOMER, MetaCyc_GI2O_2655_MONOMER